Cholesterol metabolism in Blautia gnavus ERR1203926
Subsystem of AGORA2 Blautia gnavus ERR1203926, a genome-scale metabolic model of Blautia gnavus ERR1203926, version 2.01. It holds 4 reactions and 3 genes.

1. Dimethylallyltranstransferase (DMATT), EC 2.5.1.1
   Dimethylallyl diphosphate + Isopentenyl diphosphate → Geranyl diphosphate + Diphosphate  (cytosol)
   Genes: ERR1203926.contigs.RAST.CDS.557 and unknown genes

2. Geranyltranstransferase (GRTT), EC 2.5.1.10
   Geranyl diphosphate + Isopentenyl diphosphate → Farnesyl diphosphate + Diphosphate  (cytosol)
   Genes: ERR1203926.contigs.RAST.CDS.557 and unknown genes

3. Farnesyltranstransferase (FRTT), EC 2.5.1.29
   Farnesyl diphosphate + Isopentenyl diphosphate → 2-trans,6-trans,10-trans-geranylgeranyl diphosphate(3-) + Diphosphate  (cytosol)
   Genes: ERR1203926.contigs.RAST.CDS.3004

4. Farnesyltranstransferase (Trans, Trans, Cis-Geranylgeranyl Diphosphate-Generating) (FT), EC 2.5.1.-
   Farnesyl diphosphate + Isopentenyl diphosphate → Diphosphate + trans,trans,cis-Geranylgeranyl diphosphate  (cytosol)
   Genes: ERR1203926.contigs.RAST.CDS.2061